A KEGG organism pathway
Organism: Burkholderia sp. MS389 (Prokaryotes > Bacteria > Betaproteobacteria > Burkholderia)
The steps and any description are KEGG's general ones. This genome's genes are matched to them by orthology.
Only part of this genome's gene assignments is listed here.

## Reaction sequence 1
1. Acetyl-CoA + Oxaloacetate <=> Citrate. Citrate + CoA <=> Acetyl-CoA + H2O + Oxaloacetate (R00351, EC 2.3.3.1, 2.3.3.5). Catalysed by citrate synthase: GJG85_13500, gltA (GJG85_29100), GJG85_29365; 2-methylcitrate synthase: prpC (GJG85_24740).
2. Citrate <=> cis-Aconitate. Citrate <=> cis-Aconitate + H2O (R01325, EC 4.2.1.3). Catalysed by aconitate hydratase 2 / 2-methylisocitrate dehydratase: acnB (GJG85_20420); aconitate hydratase A / 2-methylisocitrate dehydratase: acnA (GJG85_29045).
3. cis-Aconitate <=> Isocitrate. Isocitrate <=> cis-Aconitate + H2O (R01900, EC 4.2.1.3). Catalysed by aconitate hydratase 2 / 2-methylisocitrate dehydratase: acnB; aconitate hydratase A / 2-methylisocitrate dehydratase: acnA.
4. Isocitrate => Glyoxylate. Isocitrate <=> Succinate + Glyoxylate (R00479, EC 4.1.3.1). Catalysed by isocitrate/methylisocitrate lyase: aceA (GJG85_10785), GJG85_19055.
5. Acetyl-CoA + Glyoxylate <=> (S)-Malate. (S)-Malate + CoA <=> Acetyl-CoA + H2O + Glyoxylate (R00472, EC 2.3.3.9). Catalysed by malate synthase: GJG85_10805, GJG85_25340.
6. (S)-Malate <=> Oxaloacetate. (S)-Malate + NAD+ <=> Oxaloacetate + NADH + H+ (R00342, EC 1.1.1.37). Catalysed by malate dehydrogenase: GJG85_29065.

## Further reactions
- Acetyl-CoA => Acetoacetyl-CoA. 2 Acetyl-CoA <=> CoA + Acetoacetyl-CoA (R00238, EC 2.3.1.9). Catalysed by acetyl-CoA C-acetyltransferase: GJG85_09230, GJG85_14705, GJG85_29895, GJG85_30355.
- Acetoacetyl-CoA => (R)-3-Hydroxybutanoyl-CoA. (R)-3-Hydroxybutanoyl-CoA + NADP+ <=> Acetoacetyl-CoA + NADPH + H+ (R01977, EC 1.1.1.36). Catalysed by acetoacetyl-CoA reductase: GJG85_09225, phbB (GJG85_14700), phbB (GJG85_32460).
- (R)-3-Hydroxybutanoyl-CoA => Crotonoyl-CoA. (R)-3-Hydroxybutanoyl-CoA <=> Crotonoyl-CoA + H2O (R03027, EC 4.2.1.55). Catalysed by 3-hydroxybutyryl-CoA dehydratase: GJG85_31695.
- Crotonoyl-CoA => (2S)-Ethylmalonyl-CoA. (2S)-Ethylmalonyl-CoA + NADP+ <=> Crotonoyl-CoA + CO2 + NADPH + H+ (R09291, EC 1.3.1.85). Catalysed by crotonyl-CoA carboxylase/reductase: ccrA (GJG85_31710).
- Propanoyl-CoA => (S)-Methylmalonyl-CoA. ATP + Propanoyl-CoA + HCO3- <=> ADP + Orthophosphate + (S)-Methylmalonyl-CoA (R01859, EC 6.4.1.3). Catalysed by acetyl-CoA/propionyl-CoA/long-chain acyl-CoA carboxylase, biotin carboxylase, biotin carboxyl carrier protein: GJG85_29650.
- 2-Phosphoglycolate => Glycolate. 2-Phosphoglycolate + H2O <=> Glycolate + Orthophosphate (R01334, EC 3.1.3.18). Catalysed by phosphoglycolate phosphatase: GJG85_02705, GJG85_05525, GJG85_21365.
- Glycolate + Oxygen <=> Glyoxylate + Hydrogen peroxide (R00475, EC 1.1.3.15). Catalysed by glycolate dehydrogenase FAD-linked subunit: GJG85_03720, glcD (GJG85_25320); glycolate dehydrogenase FAD-binding subunit: glcE (GJG85_03715), glcE (GJG85_25325); glycolate dehydrogenase iron-sulfur subunit: glcF (GJG85_03710), glcF (GJG85_25330).
- Hydrogen peroxide => Oxygen. 2 Hydrogen peroxide <=> Oxygen + 2 H2O (R00009, EC 1.11.1.6). Catalysed by catalase: GJG85_00300, GJG85_18180, GJG85_21920, GJG85_28900, katE (GJG85_33655).
- Glycine => L-Serine. 5,10-Methylenetetrahydrofolate + Glycine + H2O <=> Tetrahydrofolate + L-Serine (R00945, EC 2.1.2.1). Catalysed by glycine hydroxymethyltransferase: GJG85_03995, GJG85_22700.
- Hydroxypyruvate => D-Glycerate. D-Glycerate + NAD+ <=> Hydroxypyruvate + NADH + H+ (R01388, EC 1.1.1.29, 1.1.1.81). Catalysed by glycerate dehydrogenase: GJG85_08595; glyoxylate/hydroxypyruvate/2-ketogluconate reductase: GJG85_05480, GJG85_08935; glyoxylate/hydroxypyruvate reductase: GJG85_15685, GJG85_32845.
- Hydroxypyruvate => D-Glycerate. D-Glycerate + NADP+ <=> Hydroxypyruvate + NADPH + H+ (R01392, EC 1.1.1.79, 1.1.1.81). Catalysed by glyoxylate/hydroxypyruvate/2-ketogluconate reductase: GJG85_05480, GJG85_08935; glyoxylate/hydroxypyruvate reductase: GJG85_15685, GJG85_32845.
- Glycine => Ammonia. Glycine + Tetrahydrofolate + NAD+ <=> 5,10-Methylenetetrahydrofolate + Ammonia + CO2 + NADH + H+ (R01221, EC 1.4.1.27). Catalysed by glycine cleavage system P protein (glycine dehydrogenase): gcvP (GJG85_00990); dihydrolipoyl dehydrogenase: lpdA (GJG85_06180), lpdA (GJG85_07585), lpdA (GJG85_11360); glycine cleavage system T protein (aminomethyltransferase): gcvT (GJG85_01000); glycine cleavage system H protein: gcvH (GJG85_00995).
- Glyoxylate => 2-Hydroxy-3-oxopropanoate. 2 Glyoxylate <=> 2-Hydroxy-3-oxopropanoate + CO2 (R00013, EC 4.1.1.47). Catalysed by tartronate-semialdehyde synthase: gcl (GJG85_09670).
- Oxalate => Formate. Oxalate <=> Formate + CO2 (R00522, EC 4.1.1.2). Catalysed by oxalate decarboxylase: GJG85_19905.
- Formate <=> CO2. Formate + NAD+ <=> H+ + CO2 + NADH (R00519, EC 1.17.1.9). Catalysed by formate dehydrogenase: GJG85_33885; formate dehydrogenase major subunit: GJG85_05110, fdnG (GJG85_29325); formate dehydrogenase subunit delta: GJG85_05105.
- Glycolate <=> Glyoxylate. Glycolate + NADP+ <=> Glyoxylate + NADPH + H+ (R00465, EC 1.1.1.79). Catalysed by glyoxylate/hydroxypyruvate/2-ketogluconate reductase: GJG85_05480, GJG85_08935; glyoxylate/hydroxypyruvate reductase: GJG85_15685, GJG85_32845.
- Glycolate => Glyoxylate. Glycolate + Acceptor <=> Glyoxylate + Reduced acceptor (R00476, EC 1.1.99.14). Catalysed by glycolate dehydrogenase FAD-linked subunit: GJG85_03720, glcD; glycolate dehydrogenase FAD-binding subunit: glcE; glycolate dehydrogenase iron-sulfur subunit: glcF.
- Glycolate <=> Glyoxylate. Glycolate + NAD+ <=> Glyoxylate + NADH + H+ (R00717, EC 1.1.1.29). Catalysed by glycerate dehydrogenase: GJG85_08595.
- L-Glutamate => L-Glutamine. ATP + L-Glutamate + Ammonia <=> ADP + Orthophosphate + L-Glutamine (R00253, EC 6.3.1.2). Catalysed by glutamine synthetase: glnA (GJG85_11435), GJG85_11510, GJG85_15860, GJG85_21475.
- Hydroxypyruvate <=> 2-Hydroxy-3-oxopropanoate (R01394, EC 5.3.1.22). Catalysed by hydroxypyruvate isomerase: hyi (GJG85_09675).
- D-Glycerate <=> 2-Hydroxy-3-oxopropanoate. D-Glycerate + NAD+ <=> 2-Hydroxy-3-oxopropanoate + NADH + H+ (R01745, EC 1.1.1.60). Catalysed by 2-hydroxy-3-oxopropionate reductase: GJG85_09680.
- D-Glycerate <=> 2-Hydroxy-3-oxopropanoate. D-Glycerate + NADP+ <=> 2-Hydroxy-3-oxopropanoate + NADPH + H+ (R01747, EC 1.1.1.60). Catalysed by 2-hydroxy-3-oxopropionate reductase: GJG85_09680.
- D-Glycerate => 2-Phospho-D-glycerate. D-Glycerate + ATP <=> 2-Phospho-D-glycerate + ADP (R08572, EC 2.7.1.165). Catalysed by glycerate 2-kinase: GJG85_10185.
- Acetate => Acetyl-CoA. ATP + Acetate + CoA <=> AMP + Diphosphate + Acetyl-CoA (R00235, EC 6.2.1.1). Catalysed by acetyl-CoA synthetase: acs (GJG85_11675), GJG85_22095, acs (GJG85_22945), GJG85_30365.
- 4-Hydroxy-2-oxoglutarate <=> Pyruvate + Glyoxylate (R00470, EC 4.1.3.42). Catalysed by 2-dehydro-3-deoxyphosphogluconate aldolase / (4S)-4-hydroxy-2-oxoglutarate aldolase: eda (GJG85_03360).
- N-Formylderivatives => Formate. Formamide + H2O <=> Formate + Ammonia (R00524, EC 3.5.1.49). Catalysed by formamidase: GJG85_20120.
- N-Formylderivatives => Formate. N-Formyl-L-glutamate + H2O <=> Formate + L-Glutamate (R00525, EC 3.5.1.68). Catalysed by N-formylglutamate deformylase: hutG (GJG85_11525).
- N-Formylderivatives => Formate. 10-Formyltetrahydrofolate + H2O <=> Formate + Tetrahydrofolate (R00944, EC 3.5.1.10). Catalysed by formyltetrahydrofolate deformylase: purU (GJG85_14750), purU (GJG85_22645).
- N-Formylderivatives => Formate. L-Formylkynurenine + H2O <=> Formate + L-Kynurenine (R01959, EC 3.5.1.9). Catalysed by arylformamidase: kynB (GJG85_13705).
- meso-Tartaric acid <=> 2-Hydroxy-3-oxosuccinate. meso-Tartaric acid + NAD+ <=> 2-Hydroxy-3-oxosuccinate + NADH + H+ (R02545, EC 1.1.1.93). Catalysed by tartrate dehydrogenase/decarboxylase / D-malate dehydrogenase: GJG85_25510, GJG85_27810.
- (R,R)-Tartaric acid <=> 2-Hydroxy-3-oxosuccinate. (R,R)-Tartaric acid + NAD+ <=> 2-Hydroxy-3-oxosuccinate + NADH + H+ (R06180, EC 1.1.1.93). Catalysed by tartrate dehydrogenase/decarboxylase / D-malate dehydrogenase: GJG85_25510, GJG85_27810.

This pathway is Glyoxylate and dicarboxylate metabolism - Burkholderia sp. MS389.
KEGG pathway burm00630
Class: Metabolism > Carbohydrate metabolism

## Modules complete in this genome
- Glyoxylate cycle (M00012)
- Glycine cleavage system (M00621)
